85/88 kDa calcium-independent phospholipase A2 (gene PLA2G6, UniProt O60733, HMDBP00068, locus 22q13.1); also called CaI-PLA2, GVI PLA2, Group VI phospholipase A2, iPLA2, Intracellular membrane-associated calcium-independent phospholipase A2 beta, Patatin-like phospholipase domain-containing protein 9, iPLA2-beta, PNPLA9 (part 2 of 11)

Organism: Homo sapiens

Associated metabolites:
PC(22:1(13Z)/24:1(15Z)); PC(22:1(13Z)/P-16:0); PC(22:1(13Z)/P-18:0); PC(22:1(13Z)/P-18:1(11Z)); PC(22:1(13Z)/P-18:1(9Z)); PC(22:2(13Z,16Z)/14:0); PC(22:2(13Z,16Z)/14:1(9Z)); PC(22:2(13Z,16Z)/15:0); PC(22:2(13Z,16Z)/16:0); PC(22:2(13Z,16Z)/16:1(9Z)); PC(22:2(13Z,16Z)/18:0); PC(22:2(13Z,16Z)/18:1(11Z)); PC(22:2(13Z,16Z)/18:1(9Z)); PC(22:2(13Z,16Z)/18:2(9Z,12Z)); PC(22:2(13Z,16Z)/18:3(6Z,9Z,12Z)); PC(22:2(13Z,16Z)/18:3(9Z,12Z,15Z)); PC(22:2(13Z,16Z)/18:4(6Z,9Z,12Z,15Z)); PC(22:2(13Z,16Z)/20:0); PC(22:2(13Z,16Z)/20:1(11Z)); PC(22:2(13Z,16Z)/20:2(11Z,14Z)); PC(22:2(13Z,16Z)/20:3(5Z,8Z,11Z)); PC(22:2(13Z,16Z)/20:3(8Z,11Z,14Z)); PC(22:2(13Z,16Z)/20:4(5Z,8Z,11Z,14Z)); PC(22:2(13Z,16Z)/20:4(8Z,11Z,14Z,17Z)); PC(22:2(13Z,16Z)/20:5(5Z,8Z,11Z,14Z,17Z)); PC(22:2(13Z,16Z)/22:0); PC(22:2(13Z,16Z)/22:1(13Z)); PC(22:2(13Z,16Z)/22:2(13Z,16Z)); PC(22:2(13Z,16Z)/22:4(7Z,10Z,13Z,16Z)); PC(22:2(13Z,16Z)/22:5(4Z,7Z,10Z,13Z,16Z)); PC(22:2(13Z,16Z)/22:5(7Z,10Z,13Z,16Z,19Z)); PC(22:2(13Z,16Z)/22:6(4Z,7Z,10Z,13Z,16Z,19Z)); PC(22:2(13Z,16Z)/24:0); PC(22:2(13Z,16Z)/24:1(15Z)); PC(22:2(13Z,16Z)/P-16:0); PC(22:2(13Z,16Z)/P-18:0); PC(22:2(13Z,16Z)/P-18:1(11Z)); PC(22:2(13Z,16Z)/P-18:1(9Z)); PC(22:4(7Z,10Z,13Z,16Z)/14:0); PC(22:4(7Z,10Z,13Z,16Z)/14:1(9Z)); PC(22:4(7Z,10Z,13Z,16Z)/15:0); PC(22:4(7Z,10Z,13Z,16Z)/16:0); PC(22:4(7Z,10Z,13Z,16Z)/16:1(9Z)); PC(22:4(7Z,10Z,13Z,16Z)/18:0); PC(22:4(7Z,10Z,13Z,16Z)/18:1(11Z)); PC(22:4(7Z,10Z,13Z,16Z)/18:1(9Z)); PC(22:4(7Z,10Z,13Z,16Z)/18:2(9Z,12Z)); PC(22:4(7Z,10Z,13Z,16Z)/18:3(6Z,9Z,12Z)); PC(22:4(7Z,10Z,13Z,16Z)/18:3(9Z,12Z,15Z)); PC(22:4(7Z,10Z,13Z,16Z)/18:4(6Z,9Z,12Z,15Z)); PC(22:4(7Z,10Z,13Z,16Z)/20:0); PC(22:4(7Z,10Z,13Z,16Z)/20:1(11Z)); PC(22:4(7Z,10Z,13Z,16Z)/20:2(11Z,14Z)); PC(22:4(7Z,10Z,13Z,16Z)/20:3(5Z,8Z,11Z)); PC(22:4(7Z,10Z,13Z,16Z)/20:3(8Z,11Z,14Z)); PC(22:4(7Z,10Z,13Z,16Z)/20:4(5Z,8Z,11Z,14Z)); PC(22:4(7Z,10Z,13Z,16Z)/20:4(8Z,11Z,14Z,17Z)); PC(22:4(7Z,10Z,13Z,16Z)/20:5(5Z,8Z,11Z,14Z,17Z)); PC(22:4(7Z,10Z,13Z,16Z)/22:0); PC(22:4(7Z,10Z,13Z,16Z)/22:1(13Z)); PC(22:4(7Z,10Z,13Z,16Z)/22:2(13Z,16Z)); PC(22:4(7Z,10Z,13Z,16Z)/22:4(7Z,10Z,13Z,16Z)); PC(22:4(7Z,10Z,13Z,16Z)/22:5(4Z,7Z,10Z,13Z,16Z)); PC(22:4(7Z,10Z,13Z,16Z)/22:5(7Z,10Z,13Z,16Z,19Z)); PC(22:4(7Z,10Z,13Z,16Z)/22:6(4Z,7Z,10Z,13Z,16Z,19Z)); PC(22:4(7Z,10Z,13Z,16Z)/24:0); PC(22:4(7Z,10Z,13Z,16Z)/24:1(15Z)); PC(22:4(7Z,10Z,13Z,16Z)/P-16:0); PC(22:4(7Z,10Z,13Z,16Z)/P-18:0); PC(22:4(7Z,10Z,13Z,16Z)/P-18:1(11Z)); PC(22:4(7Z,10Z,13Z,16Z)/P-18:1(9Z)); PC(22:5(4Z,7Z,10Z,13Z,16Z)/14:0); PC(22:5(4Z,7Z,10Z,13Z,16Z)/14:1(9Z)); PC(22:5(4Z,7Z,10Z,13Z,16Z)/15:0); PC(22:5(4Z,7Z,10Z,13Z,16Z)/16:0); PC(22:5(4Z,7Z,10Z,13Z,16Z)/16:1(9Z)); PC(22:5(4Z,7Z,10Z,13Z,16Z)/18:0); PC(22:5(4Z,7Z,10Z,13Z,16Z)/18:1(11Z)); PC(22:5(4Z,7Z,10Z,13Z,16Z)/18:1(9Z)); PC(22:5(4Z,7Z,10Z,13Z,16Z)/18:2(9Z,12Z)); PC(22:5(4Z,7Z,10Z,13Z,16Z)/18:3(6Z,9Z,12Z)); PC(22:5(4Z,7Z,10Z,13Z,16Z)/18:3(9Z,12Z,15Z)); PC(22:5(4Z,7Z,10Z,13Z,16Z)/18:4(6Z,9Z,12Z,15Z)); PC(22:5(4Z,7Z,10Z,13Z,16Z)/20:0); PC(22:5(4Z,7Z,10Z,13Z,16Z)/20:1(11Z)); PC(22:5(4Z,7Z,10Z,13Z,16Z)/20:2(11Z,14Z)); PC(22:5(4Z,7Z,10Z,13Z,16Z)/20:3(5Z,8Z,11Z)); PC(22:5(4Z,7Z,10Z,13Z,16Z)/20:3(8Z,11Z,14Z)); PC(22:5(4Z,7Z,10Z,13Z,16Z)/20:4(5Z,8Z,11Z,14Z)); PC(22:5(4Z,7Z,10Z,13Z,16Z)/20:4(8Z,11Z,14Z,17Z)); PC(22:5(4Z,7Z,10Z,13Z,16Z)/20:5(5Z,8Z,11Z,14Z,17Z)); PC(22:5(4Z,7Z,10Z,13Z,16Z)/22:0); PC(22:5(4Z,7Z,10Z,13Z,16Z)/22:1(13Z)); PC(22:5(4Z,7Z,10Z,13Z,16Z)/22:2(13Z,16Z)); PC(22:5(4Z,7Z,10Z,13Z,16Z)/22:4(7Z,10Z,13Z,16Z)); PC(22:5(4Z,7Z,10Z,13Z,16Z)/22:5(4Z,7Z,10Z,13Z,16Z)); PC(22:5(4Z,7Z,10Z,13Z,16Z)/22:5(7Z,10Z,13Z,16Z,19Z)); PC(22:5(4Z,7Z,10Z,13Z,16Z)/22:6(4Z,7Z,10Z,13Z,16Z,19Z)); PC(22:5(4Z,7Z,10Z,13Z,16Z)/24:0); PC(22:5(4Z,7Z,10Z,13Z,16Z)/24:1(15Z)); PC(22:5(4Z,7Z,10Z,13Z,16Z)/P-16:0); PC(22:5(4Z,7Z,10Z,13Z,16Z)/P-18:0); PC(22:5(4Z,7Z,10Z,13Z,16Z)/P-18:1(11Z)); PC(22:5(4Z,7Z,10Z,13Z,16Z)/P-18:1(9Z)); PC(22:5(7Z,10Z,13Z,16Z,19Z)/14:0); PC(22:5(7Z,10Z,13Z,16Z,19Z)/14:1(9Z)); PC(22:5(7Z,10Z,13Z,16Z,19Z)/15:0); PC(22:5(7Z,10Z,13Z,16Z,19Z)/16:0); PC(22:5(7Z,10Z,13Z,16Z,19Z)/16:1(9Z)); PC(22:5(7Z,10Z,13Z,16Z,19Z)/18:0); PC(22:5(7Z,10Z,13Z,16Z,19Z)/18:1(11Z)); PC(22:5(7Z,10Z,13Z,16Z,19Z)/18:1(9Z)); PC(22:5(7Z,10Z,13Z,16Z,19Z)/18:2(9Z,12Z)); PC(22:5(7Z,10Z,13Z,16Z,19Z)/18:3(6Z,9Z,12Z)); PC(22:5(7Z,10Z,13Z,16Z,19Z)/18:3(9Z,12Z,15Z)); PC(22:5(7Z,10Z,13Z,16Z,19Z)/18:4(6Z,9Z,12Z,15Z)); PC(22:5(7Z,10Z,13Z,16Z,19Z)/20:0); PC(22:5(7Z,10Z,13Z,16Z,19Z)/20:1(11Z)); PC(22:5(7Z,10Z,13Z,16Z,19Z)/20:2(11Z,14Z)); PC(22:5(7Z,10Z,13Z,16Z,19Z)/20:3(5Z,8Z,11Z)); PC(22:5(7Z,10Z,13Z,16Z,19Z)/20:3(8Z,11Z,14Z)); PC(22:5(7Z,10Z,13Z,16Z,19Z)/20:4(5Z,8Z,11Z,14Z)); PC(22:5(7Z,10Z,13Z,16Z,19Z)/20:4(8Z,11Z,14Z,17Z)); PC(22:5(7Z,10Z,13Z,16Z,19Z)/20:5(5Z,8Z,11Z,14Z,17Z)); PC(22:5(7Z,10Z,13Z,16Z,19Z)/22:0); PC(22:5(7Z,10Z,13Z,16Z,19Z)/22:1(13Z)); PC(22:5(7Z,10Z,13Z,16Z,19Z)/22:2(13Z,16Z)); PC(22:5(7Z,10Z,13Z,16Z,19Z)/22:4(7Z,10Z,13Z,16Z)); PC(22:5(7Z,10Z,13Z,16Z,19Z)/22:5(4Z,7Z,10Z,13Z,16Z)); PC(22:5(7Z,10Z,13Z,16Z,19Z)/22:5(7Z,10Z,13Z,16Z,19Z)); PC(22:5(7Z,10Z,13Z,16Z,19Z)/22:6(4Z,7Z,10Z,13Z,16Z,19Z)); PC(22:5(7Z,10Z,13Z,16Z,19Z)/24:0); PC(22:5(7Z,10Z,13Z,16Z,19Z)/24:1(15Z)); PC(22:5(7Z,10Z,13Z,16Z,19Z)/P-16:0); PC(22:5(7Z,10Z,13Z,16Z,19Z)/P-18:0); PC(22:5(7Z,10Z,13Z,16Z,19Z)/P-18:1(11Z)); PC(22:5(7Z,10Z,13Z,16Z,19Z)/P-18:1(9Z)); PC(22:6(4Z,7Z,10Z,13Z,16Z,19Z)/14:0); PC(22:6(4Z,7Z,10Z,13Z,16Z,19Z)/14:1(9Z)); PC(22:6(4Z,7Z,10Z,13Z,16Z,19Z)/15:0); PC(22:6(4Z,7Z,10Z,13Z,16Z,19Z)/16:0); PC(22:6(4Z,7Z,10Z,13Z,16Z,19Z)/16:1(9Z)); PC(22:6(4Z,7Z,10Z,13Z,16Z,19Z)/18:0); PC(22:6(4Z,7Z,10Z,13Z,16Z,19Z)/18:1(11Z)); PC(22:6(4Z,7Z,10Z,13Z,16Z,19Z)/18:1(9Z)); PC(22:6(4Z,7Z,10Z,13Z,16Z,19Z)/18:2(9Z,12Z)); PC(22:6(4Z,7Z,10Z,13Z,16Z,19Z)/18:3(6Z,9Z,12Z)); PC(22:6(4Z,7Z,10Z,13Z,16Z,19Z)/18:3(9Z,12Z,15Z)); PC(22:6(4Z,7Z,10Z,13Z,16Z,19Z)/18:4(6Z,9Z,12Z,15Z)); PC(22:6(4Z,7Z,10Z,13Z,16Z,19Z)/20:0); PC(22:6(4Z,7Z,10Z,13Z,16Z,19Z)/20:1(11Z)); PC(22:6(4Z,7Z,10Z,13Z,16Z,19Z)/20:2(11Z,14Z)); PC(22:6(4Z,7Z,10Z,13Z,16Z,19Z)/20:3(5Z,8Z,11Z)); PC(22:6(4Z,7Z,10Z,13Z,16Z,19Z)/20:3(8Z,11Z,14Z)); PC(22:6(4Z,7Z,10Z,13Z,16Z,19Z)/20:4(5Z,8Z,11Z,14Z)); PC(22:6(4Z,7Z,10Z,13Z,16Z,19Z)/20:4(8Z,11Z,14Z,17Z)); PC(22:6(4Z,7Z,10Z,13Z,16Z,19Z)/20:5(5Z,8Z,11Z,14Z,17Z)); PC(22:6(4Z,7Z,10Z,13Z,16Z,19Z)/22:0); PC(22:6(4Z,7Z,10Z,13Z,16Z,19Z)/22:1(13Z)); PC(22:6(4Z,7Z,10Z,13Z,16Z,19Z)/22:2(13Z,16Z)); PC(22:6(4Z,7Z,10Z,13Z,16Z,19Z)/22:4(7Z,10Z,13Z,16Z)); PC(22:6(4Z,7Z,10Z,13Z,16Z,19Z)/22:5(4Z,7Z,10Z,13Z,16Z)); PC(22:6(4Z,7Z,10Z,13Z,16Z,19Z)/22:5(7Z,10Z,13Z,16Z,19Z)); PC(22:6(4Z,7Z,10Z,13Z,16Z,19Z)/22:6(4Z,7Z,10Z,13Z,16Z,19Z)); PC(22:6(4Z,7Z,10Z,13Z,16Z,19Z)/24:0); PC(22:6(4Z,7Z,10Z,13Z,16Z,19Z)/24:1(15Z)); PC(22:6(4Z,7Z,10Z,13Z,16Z,19Z)/P-16:0); PC(22:6(4Z,7Z,10Z,13Z,16Z,19Z)/P-18:0); PC(22:6(4Z,7Z,10Z,13Z,16Z,19Z)/P-18:1(11Z)); PC(22:6(4Z,7Z,10Z,13Z,16Z,19Z)/P-18:1(9Z)); PC(24:0/14:0); PC(24:0/14:1(9Z)); PC(24:0/15:0); PC(24:0/16:0); PC(24:0/16:1(9Z)); PC(24:0/18:0); PC(24:0/18:1(11Z)); PC(24:0/18:1(9Z)); PC(24:0/18:2(9Z,12Z)); PC(24:0/18:3(6Z,9Z,12Z)); PC(24:0/18:3(9Z,12Z,15Z)); PC(24:0/18:4(6Z,9Z,12Z,15Z)); PC(24:0/20:0); PC(24:0/20:1(11Z)); PC(24:0/20:2(11Z,14Z)); PC(24:0/20:3(5Z,8Z,11Z)); PC(24:0/20:3(8Z,11Z,14Z)); PC(24:0/20:4(5Z,8Z,11Z,14Z)); PC(24:0/20:4(8Z,11Z,14Z,17Z)); PC(24:0/20:5(5Z,8Z,11Z,14Z,17Z)); PC(24:0/22:0); PC(24:0/22:1(13Z)); PC(24:0/22:2(13Z,16Z)); PC(24:0/22:4(7Z,10Z,13Z,16Z)); PC(24:0/22:5(4Z,7Z,10Z,13Z,16Z)); PC(24:0/22:5(7Z,10Z,13Z,16Z,19Z)); PC(24:0/22:6(4Z,7Z,10Z,13Z,16Z,19Z)); PC(24:0/24:0); PC(24:0/24:1(15Z)); PC(24:0/P-16:0); PC(24:0/P-18:0); PC(24:0/P-18:1(11Z)); PC(24:0/P-18:1(9Z)); PC(24:1(15Z)/14:0); PC(24:1(15Z)/14:1(9Z)); PC(24:1(15Z)/15:0); PC(24:1(15Z)/16:0); PC(24:1(15Z)/16:1(9Z)); PC(24:1(15Z)/18:0); PC(24:1(15Z)/18:1(11Z)); PC(24:1(15Z)/18:1(9Z)); PC(24:1(15Z)/18:2(9Z,12Z)); PC(24:1(15Z)/18:3(6Z,9Z,12Z)); PC(24:1(15Z)/18:3(9Z,12Z,15Z)); PC(24:1(15Z)/18:4(6Z,9Z,12Z,15Z)); PC(24:1(15Z)/20:0); PC(24:1(15Z)/20:1(11Z)); PC(24:1(15Z)/20:2(11Z,14Z)); PC(24:1(15Z)/20:3(5Z,8Z,11Z)); PC(24:1(15Z)/20:3(8Z,11Z,14Z)); PC(24:1(15Z)/20:4(5Z,8Z,11Z,14Z)); PC(24:1(15Z)/20:4(8Z,11Z,14Z,17Z)); PC(24:1(15Z)/20:5(5Z,8Z,11Z,14Z,17Z)); PC(24:1(15Z)/22:0); PC(24:1(15Z)/22:1(13Z)); PC(24:1(15Z)/22:2(13Z,16Z)); PC(24:1(15Z)/22:4(7Z,10Z,13Z,16Z)); PC(24:1(15Z)/22:5(4Z,7Z,10Z,13Z,16Z)); PC(24:1(15Z)/22:5(7Z,10Z,13Z,16Z,19Z)); PC(24:1(15Z)/22:6(4Z,7Z,10Z,13Z,16Z,19Z)); PC(24:1(15Z)/24:0); PC(24:1(15Z)/24:1(15Z)); PC(24:1(15Z)/P-16:0); PC(24:1(15Z)/P-18:0); PC(24:1(15Z)/P-18:1(11Z)); PC(24:1(15Z)/P-18:1(9Z)); PC(O-16:0/18:2(9Z,12Z)); PC(20:3(8Z,11Z,14Z)/20:1(11Z)); PC(22:1(13Z)/18:1(11Z)); PC(P-16:0/14:0); PC(P-16:0/14:1(9Z)); PC(P-16:0/15:0); PC(P-16:0/16:0); PC(P-16:0/16:1(9Z)); PC(P-16:0/18:0); PC(P-16:0/18:1(11Z)); PC(P-16:0/18:1(9Z)); PC(P-16:0/18:2(9Z,12Z)); PC(P-16:0/18:3(6Z,9Z,12Z)); PC(P-16:0/18:3(9Z,12Z,15Z)); PC(P-16:0/18:4(6Z,9Z,12Z,15Z)); PC(P-16:0/20:0); PC(P-16:0/20:1(11Z)); PC(P-16:0/20:2(11Z,14Z)); PC(P-16:0/20:3(5Z,8Z,11Z)); PC(P-16:0/20:3(8Z,11Z,14Z)); PC(P-16:0/20:4(5Z,8Z,11Z,14Z)); PC(P-16:0/20:4(8Z,11Z,14Z,17Z)); PC(P-16:0/20:5(5Z,8Z,11Z,14Z,17Z)); PC(P-16:0/22:0); PC(P-16:0/22:1(13Z)); PC(P-16:0/22:2(13Z,16Z)); PC(P-16:0/22:4(7Z,10Z,13Z,16Z)); PC(P-16:0/22:5(4Z,7Z,10Z,13Z,16Z)); PC(P-16:0/22:5(7Z,10Z,13Z,16Z,19Z)); PC(P-16:0/22:6(4Z,7Z,10Z,13Z,16Z,19Z)); PC(P-16:0/24:0); PC(P-16:0/24:1(15Z)); PC(P-18:0/14:0); PC(P-18:0/14:1(9Z)); PC(P-18:0/15:0); PC(P-18:0/16:0); PC(P-18:0/16:1(9Z)); PC(P-18:0/18:0); PC(P-18:0/18:1(11Z)); PC(P-18:0/18:1(9Z)); PC(P-18:0/18:2(9Z,12Z)); PC(P-18:0/18:3(6Z,9Z,12Z)); PC(P-18:0/18:3(9Z,12Z,15Z)); PC(P-18:0/18:4(6Z,9Z,12Z,15Z)); PC(P-18:0/20:0); PC(P-18:0/20:1(11Z)); PC(P-18:0/20:2(11Z,14Z)); PC(P-18:0/20:3(5Z,8Z,11Z)); PC(P-18:0/20:3(8Z,11Z,14Z)); PC(P-18:0/20:4(5Z,8Z,11Z,14Z)); PC(P-18:0/20:4(8Z,11Z,14Z,17Z)); PC(P-18:0/20:5(5Z,8Z,11Z,14Z,17Z)); PC(P-18:0/22:0); PC(P-18:0/22:1(13Z)); PC(P-18:0/22:2(13Z,16Z)); PC(P-18:0/22:4(7Z,10Z,13Z,16Z)); PC(P-18:0/22:5(4Z,7Z,10Z,13Z,16Z)); PC(P-18:0/22:5(7Z,10Z,13Z,16Z,19Z)); PC(P-18:0/22:6(4Z,7Z,10Z,13Z,16Z,19Z)); PC(P-18:0/24:0); PC(P-18:0/24:1(15Z)); PC(P-18:1(11Z)/14:0); PC(P-18:1(11Z)/14:1(9Z)); PC(P-18:1(11Z)/15:0); PC(P-18:1(11Z)/16:0); PC(P-18:1(11Z)/16:1(9Z)); PC(P-18:1(11Z)/18:0); PC(P-18:1(11Z)/18:1(11Z)); PC(P-18:1(11Z)/18:1(9Z)); PC(P-18:1(11Z)/18:2(9Z,12Z)); PC(P-18:1(11Z)/18:3(6Z,9Z,12Z)); PC(P-18:1(11Z)/18:3(9Z,12Z,15Z)); PC(P-18:1(11Z)/18:4(6Z,9Z,12Z,15Z)); PC(P-18:1(11Z)/20:0); PC(P-18:1(11Z)/20:1(11Z)); PC(P-18:1(11Z)/20:2(11Z,14Z)); PC(P-18:1(11Z)/20:3(5Z,8Z,11Z)); PC(P-18:1(11Z)/20:3(8Z,11Z,14Z)); PC(P-18:1(11Z)/20:4(5Z,8Z,11Z,14Z)); PC(P-18:1(11Z)/20:4(8Z,11Z,14Z,17Z)); PC(P-18:1(11Z)/20:5(5Z,8Z,11Z,14Z,17Z)); PC(P-18:1(11Z)/22:0); PC(P-18:1(11Z)/22:1(13Z)); PC(P-18:1(11Z)/22:2(13Z,16Z)); PC(P-18:1(11Z)/22:4(7Z,10Z,13Z,16Z)); PC(P-18:1(11Z)/22:5(4Z,7Z,10Z,13Z,16Z)); PC(P-18:1(11Z)/22:5(7Z,10Z,13Z,16Z,19Z)); PC(P-18:1(11Z)/22:6(4Z,7Z,10Z,13Z,16Z,19Z)); PC(P-18:1(11Z)/24:0); PC(P-18:1(11Z)/24:1(15Z)); PC(P-18:1(9Z)/14:0); PC(P-18:1(9Z)/14:1(9Z)); PC(P-18:1(9Z)/15:0); PC(P-18:1(9Z)/16:0); PC(P-18:1(9Z)/16:1(9Z)); PC(P-18:1(9Z)/18:0); PC(P-18:1(9Z)/18:1(11Z)); PC(P-18:1(9Z)/18:1(9Z)); PC(P-18:1(9Z)/18:2(9Z,12Z)); PC(P-18:1(9Z)/18:3(6Z,9Z,12Z)); PC(P-18:1(9Z)/18:3(9Z,12Z,15Z)); PC(P-18:1(9Z)/18:4(6Z,9Z,12Z,15Z)); PC(P-18:1(9Z)/20:0); PC(P-18:1(9Z)/20:1(11Z)); PC(P-18:1(9Z)/20:2(11Z,14Z)); PC(P-18:1(9Z)/20:3(5Z,8Z,11Z)); PC(P-18:1(9Z)/20:3(8Z,11Z,14Z)); PC(P-18:1(9Z)/20:4(5Z,8Z,11Z,14Z)); PC(P-18:1(9Z)/20:4(8Z,11Z,14Z,17Z)); PC(P-18:1(9Z)/20:5(5Z,8Z,11Z,14Z,17Z)); PC(P-18:1(9Z)/22:0); PC(P-18:1(9Z)/22:1(13Z)); PC(P-18:1(9Z)/22:2(13Z,16Z)); PC(P-18:1(9Z)/22:4(7Z,10Z,13Z,16Z)); PC(P-18:1(9Z)/22:5(4Z,7Z,10Z,13Z,16Z)); PC(P-18:1(9Z)/22:5(7Z,10Z,13Z,16Z,19Z)); PC(P-18:1(9Z)/22:6(4Z,7Z,10Z,13Z,16Z,19Z)); PC(P-18:1(9Z)/24:0); PC(P-18:1(9Z)/24:1(15Z)); PC(18:1(9Z)e/2:0); Tridecanoic acid; Myristic acid; Palmitic acid; Heptadecanoyl CoA; Stearic acid; Arachidonic acid; Arachidic acid; Heptadecanoic acid; Pentadecanoic acid; Calcium; Linoleic acid; alpha-Linolenic acid; Water; LysoPC(18:1(9Z)/0:0); PE(14:0/14:0); PE(14:0/14:1(9Z)); PE(14:0/15:0); PE(14:0/16:0); PE(14:0/16:1(9Z)); PE(14:0/18:0); PE(14:0/18:1(11Z)); PE(14:0/18:1(9Z)); PE(14:0/18:2(9Z,12Z)); PE(14:0/18:3(6Z,9Z,12Z)); PE(14:0/18:3(9Z,12Z,15Z)); PE(14:0/18:4(6Z,9Z,12Z,15Z)); PE(14:0/20:0); PE(14:0/20:1(11Z)); PE(14:0/20:2(11Z,14Z)); PE(14:0/20:3(5Z,8Z,11Z)); PE(14:0/20:3(8Z,11Z,14Z)); PE(14:0/20:4(5Z,8Z,11Z,14Z)); PE(14:0/20:4(8Z,11Z,14Z,17Z)); PE(14:0/20:5(5Z,8Z,11Z,14Z,17Z)); PE(14:0/22:0); PE(14:0/22:1(13Z)); PE(14:0/22:2(13Z,16Z)); PE(14:0/22:4(7Z,10Z,13Z,16Z)); PE(14:0/22:5(4Z,7Z,10Z,13Z,16Z)); PE(14:0/22:5(7Z,10Z,13Z,16Z,19Z)); PE(14:0/22:6(4Z,7Z,10Z,13Z,16Z,19Z)); PE(14:0/24:0); PE(14:0/24:1(15Z)); PE(14:0/P-16:0); PE(14:0/P-18:0); PE(14:0/P-18:1(11Z)); PE(14:0/P-18:1(9Z)); PE(14:1(9Z)/14:0); PE(14:1(9Z)/14:1(9Z)); PE(14:1(9Z)/15:0); PE(14:1(9Z)/16:0); PE(14:1(9Z)/16:1(9Z)); PE(14:1(9Z)/18:0); PE(14:1(9Z)/18:1(11Z)); PE(14:1(9Z)/18:1(9Z)); PE(14:1(9Z)/18:2(9Z,12Z)); PE(14:1(9Z)/18:3(6Z,9Z,12Z)); PE(14:1(9Z)/18:3(9Z,12Z,15Z)); PE(14:1(9Z)/18:4(6Z,9Z,12Z,15Z)); PE(14:1(9Z)/20:0); PE(14:1(9Z)/20:1(11Z)); PE(14:1(9Z)/20:2(11Z,14Z)); PE(14:1(9Z)/20:3(5Z,8Z,11Z)); PE(14:1(9Z)/20:3(8Z,11Z,14Z)); PE(14:1(9Z)/20:4(5Z,8Z,11Z,14Z)); PE(14:1(9Z)/20:4(8Z,11Z,14Z,17Z)); PE(14:1(9Z)/20:5(5Z,8Z,11Z,14Z,17Z)); PE(14:1(9Z)/22:0); PE(14:1(9Z)/22:1(13Z)); PE(14:1(9Z)/22:2(13Z,16Z)); PE(14:1(9Z)/22:4(7Z,10Z,13Z,16Z)); PE(14:1(9Z)/22:5(4Z,7Z,10Z,13Z,16Z)); PE(14:1(9Z)/22:5(7Z,10Z,13Z,16Z,19Z)); PE(14:1(9Z)/22:6(4Z,7Z,10Z,13Z,16Z,19Z)); PE(14:1(9Z)/24:0); PE(14:1(9Z)/24:1(15Z)); PE(14:1(9Z)/P-16:0); PE(14:1(9Z)/P-18:0); PE(14:1(9Z)/P-18:1(11Z)); PE(14:1(9Z)/P-18:1(9Z)); PE(15:0/14:0); PE(15:0/14:1(9Z)); PE(15:0/15:0); PE(15:0/16:0); PE(15:0/16:1(9Z)); PE(15:0/18:0); PE(15:0/18:1(11Z)); PE(15:0/18:1(9Z)); PE(15:0/18:2(9Z,12Z)); PE(15:0/18:3(6Z,9Z,12Z)); PE(15:0/18:3(9Z,12Z,15Z)); PE(15:0/18:4(6Z,9Z,12Z,15Z)); PE(15:0/20:0); PE(15:0/20:1(11Z)); PE(15:0/20:2(11Z,14Z)); PE(15:0/20:3(5Z,8Z,11Z)); PE(15:0/20:3(8Z,11Z,14Z)); PE(15:0/20:4(5Z,8Z,11Z,14Z)); PE(15:0/20:4(8Z,11Z,14Z,17Z)); PE(15:0/20:5(5Z,8Z,11Z,14Z,17Z)); PE(15:0/22:0); PE(15:0/22:1(13Z)); PE(15:0/22:2(13Z,16Z)); PE(15:0/22:4(7Z,10Z,13Z,16Z)); PE(15:0/22:5(4Z,7Z,10Z,13Z,16Z)); PE(15:0/22:5(7Z,10Z,13Z,16Z,19Z)); PE(15:0/22:6(4Z,7Z,10Z,13Z,16Z,19Z)); PE(15:0/24:0); PE(15:0/24:1(15Z)); PE(15:0/P-16:0); PE(15:0/P-18:0); PE(15:0/P-18:1(11Z)); PE(15:0/P-18:1(9Z)); PE(16:0/14:0); PE(16:0/14:1(9Z)); PE(16:0/15:0); PE(16:0/16:0); PE(16:0/16:1(9Z)); PE(16:0/18:0); PE(16:0/18:1(11Z)); PE(16:0/18:1(9Z)); PE(16:0/18:2(9Z,12Z)); PE(16:0/18:3(6Z,9Z,12Z)); PE(16:0/18:3(9Z,12Z,15Z)); PE(16:0/18:4(6Z,9Z,12Z,15Z)); PE(16:0/20:0); PE(16:0/20:1(11Z)); PE(16:0/20:2(11Z,14Z)); PE(16:0/20:3(5Z,8Z,11Z)); PE(16:0/20:3(8Z,11Z,14Z)); PE(16:0/20:4(5Z,8Z,11Z,14Z)); PE(16:0/20:4(8Z,11Z,14Z,17Z)); PE(16:0/20:5(5Z,8Z,11Z,14Z,17Z)); PE(16:0/22:0); PE(16:0/22:1(13Z)); PE(16:0/22:2(13Z,16Z)); PE(16:0/22:4(7Z,10Z,13Z,16Z)); PE(16:0/22:5(4Z,7Z,10Z,13Z,16Z)); PE(16:0/22:5(7Z,10Z,13Z,16Z,19Z)); PE(16:0/22:6(4Z,7Z,10Z,13Z,16Z,19Z)); PE(16:0/24:0); PE(16:0/24:1(15Z)); PE(16:0/P-16:0); PE(16:0/P-18:0); PE(16:0/P-18:1(11Z)); PE(16:0/P-18:1(9Z)); PE(16:1(9Z)/14:0); PE(16:1(9Z)/14:1(9Z)); PE(16:1(9Z)/15:0); PE(16:1(9Z)/16:0); PE(16:1(9Z)/16:1(9Z)); PE(16:1(9Z)/18:0); PE(16:1(9Z)/18:1(11Z)); PE(16:1(9Z)/18:1(9Z)); PE(16:1(9Z)/18:2(9Z,12Z)); PE(16:1(9Z)/18:3(6Z,9Z,12Z)); PE(16:1(9Z)/18:3(9Z,12Z,15Z)); PE(16:1(9Z)/18:4(6Z,9Z,12Z,15Z)); PE(16:1(9Z)/20:0); PE(16:1(9Z)/20:1(11Z)); PE(16:1(9Z)/20:2(11Z,14Z)); PE(16:1(9Z)/20:3(5Z,8Z,11Z)); PE(16:1(9Z)/20:3(8Z,11Z,14Z)); PE(16:1(9Z)/20:4(5Z,8Z,11Z,14Z)); PE(16:1(9Z)/20:4(8Z,11Z,14Z,17Z)); PE(16:1(9Z)/20:5(5Z,8Z,11Z,14Z,17Z)); PE(16:1(9Z)/22:0); PE(16:1(9Z)/22:1(13Z)); PE(16:1(9Z)/22:2(13Z,16Z)); PE(16:1(9Z)/22:4(7Z,10Z,13Z,16Z)); PE(16:1(9Z)/22:5(4Z,7Z,10Z,13Z,16Z)); PE(16:1(9Z)/22:5(7Z,10Z,13Z,16Z,19Z)); PE(16:1(9Z)/22:6(4Z,7Z,10Z,13Z,16Z,19Z)); PE(16:1(9Z)/24:0); PE(16:1(9Z)/24:1(15Z)); PE(16:1(9Z)/P-16:0); PE(16:1(9Z)/P-18:0); PE(16:1(9Z)/P-18:1(11Z)); PE(16:1(9Z)/P-18:1(9Z)); PE(18:0/14:0); PE(18:0/14:1(9Z)); PE(18:0/15:0); PE(18:0/16:0); PE(18:0/16:1(9Z)); PE(18:0/18:0); PE(18:0/18:1(11Z)); PE(18:0/18:1(9Z)); PE(18:0/18:2(9Z,12Z)); PE(18:0/18:3(6Z,9Z,12Z)); PE(18:0/18:3(9Z,12Z,15Z)); PE(18:0/18:4(6Z,9Z,12Z,15Z)); PE(18:0/20:0); PE(18:0/20:1(11Z)); PE(18:0/20:2(11Z,14Z)); PE(18:0/20:3(5Z,8Z,11Z)); PE(18:0/20:3(8Z,11Z,14Z)); PE(18:0/20:4(5Z,8Z,11Z,14Z)); PE(18:0/20:4(8Z,11Z,14Z,17Z)); PE(18:0/20:5(5Z,8Z,11Z,14Z,17Z)); PE(18:0/22:0); PE(18:0/22:1(13Z)); PE(18:0/22:2(13Z,16Z)); PE(18:0/22:4(7Z,10Z,13Z,16Z)); PE(18:0/22:5(4Z,7Z,10Z,13Z,16Z)); PE(18:0/22:5(7Z,10Z,13Z,16Z,19Z)); PE(18:0/22:6(4Z,7Z,10Z,13Z,16Z,19Z)); PE(18:0/24:0); PE(18:0/24:1(15Z)); PE(18:0/P-16:0); PE(18:0/P-18:0); PE(18:0/P-18:1(11Z)); PE(18:0/P-18:1(9Z)); PE(18:1(11Z)/14:0); PE(18:1(11Z)/14:1(9Z)); PE(18:1(11Z)/15:0); PE(18:1(11Z)/16:0); PE(18:1(11Z)/16:1(9Z)); PE(18:1(11Z)/18:0); PE(18:1(11Z)/18:1(11Z)); PE(18:1(11Z)/18:1(9Z)); PE(18:1(11Z)/18:2(9Z,12Z)); PE(18:1(11Z)/18:3(6Z,9Z,12Z)); PE(18:1(11Z)/18:3(9Z,12Z,15Z)); PE(18:1(11Z)/18:4(6Z,9Z,12Z,15Z)); PE(18:1(11Z)/20:0); PE(18:1(11Z)/20:1(11Z)); PE(18:1(11Z)/20:2(11Z,14Z)); PE(18:1(11Z)/20:3(5Z,8Z,11Z)); PE(18:1(11Z)/20:3(8Z,11Z,14Z)); PE(18:1(11Z)/20:4(5Z,8Z,11Z,14Z)); PE(18:1(11Z)/20:4(8Z,11Z,14Z,17Z)); PE(18:1(11Z)/20:5(5Z,8Z,11Z,14Z,17Z)); PE(18:1(11Z)/22:0); PE(18:1(11Z)/22:1(13Z)); PE(18:1(11Z)/22:2(13Z,16Z)); PE(18:1(11Z)/22:4(7Z,10Z,13Z,16Z)); PE(18:1(11Z)/22:5(4Z,7Z,10Z,13Z,16Z)); PE(18:1(11Z)/22:5(7Z,10Z,13Z,16Z,19Z)); PE(18:1(11Z)/22:6(4Z,7Z,10Z,13Z,16Z,19Z)); PE(18:1(11Z)/24:0); PE(18:1(11Z)/24:1(15Z)); PE(18:1(11Z)/P-16:0); PE(18:1(11Z)/P-18:0); PE(18:1(11Z)/P-18:1(11Z)); PE(18:1(11Z)/P-18:1(9Z)); PE(18:1(9Z)/14:0); PE(18:1(9Z)/14:1(9Z)); PE(18:1(9Z)/15:0); PE(18:1(9Z)/16:0); PE(18:1(9Z)/16:1(9Z)); PE(18:1(9Z)/18:0); PE(18:1(9Z)/18:1(11Z)); PE(18:1(9Z)/18:1(9Z)); PE(18:1(9Z)/18:2(9Z,12Z)); PE(18:1(9Z)/18:3(6Z,9Z,12Z)); PE(18:1(9Z)/18:3(9Z,12Z,15Z)); PE(18:1(9Z)/18:4(6Z,9Z,12Z,15Z)); PE(18:1(9Z)/20:0); PE(18:1(9Z)/20:1(11Z)); PE(18:1(9Z)/20:2(11Z,14Z)); PE(18:1(9Z)/20:3(5Z,8Z,11Z)); PE(18:1(9Z)/20:3(8Z,11Z,14Z)); PE(18:1(9Z)/20:4(5Z,8Z,11Z,14Z)); PE(18:1(9Z)/20:4(8Z,11Z,14Z,17Z)); PE(18:1(9Z)/20:5(5Z,8Z,11Z,14Z,17Z)); PE(18:1(9Z)/22:0); PE(18:1(9Z)/22:1(13Z)); PE(18:1(9Z)/22:2(13Z,16Z)); PE(18:1(9Z)/22:4(7Z,10Z,13Z,16Z)); PE(18:1(9Z)/22:5(4Z,7Z,10Z,13Z,16Z)); PE(18:1(9Z)/22:5(7Z,10Z,13Z,16Z,19Z)); PE(18:1(9Z)/22:6(4Z,7Z,10Z,13Z,16Z,19Z)); PE(18:1(9Z)/24:0); PE(18:1(9Z)/24:1(15Z)); PE(18:1(9Z)/P-16:0); PE(18:1(9Z)/P-18:0); PE(18:1(9Z)/P-18:1(11Z)); PE(18:1(9Z)/P-18:1(9Z)); PE(18:2(9Z,12Z)/14:0); PE(18:2(9Z,12Z)/14:1(9Z)); PE(18:2(9Z,12Z)/15:0); PE(18:2(9Z,12Z)/16:0); PE(18:2(9Z,12Z)/16:1(9Z)); PE(18:2(9Z,12Z)/18:0); PE(18:2(9Z,12Z)/18:1(11Z)); PE(18:2(9Z,12Z)/18:1(9Z)); PE(18:2(9Z,12Z)/18:2(9Z,12Z)); PE(18:2(9Z,12Z)/18:3(6Z,9Z,12Z)); PE(18:2(9Z,12Z)/18:3(9Z,12Z,15Z)); PE(18:2(9Z,12Z)/18:4(6Z,9Z,12Z,15Z)); PE(18:2(9Z,12Z)/20:0); PE(18:2(9Z,12Z)/20:1(11Z)); PE(18:2(9Z,12Z)/20:2(11Z,14Z)); PE(18:2(9Z,12Z)/20:3(5Z,8Z,11Z)); PE(18:2(9Z,12Z)/20:3(8Z,11Z,14Z)); PE(18:2(9Z,12Z)/20:4(5Z,8Z,11Z,14Z)); PE(18:2(9Z,12Z)/20:4(8Z,11Z,14Z,17Z)); PE(18:2(9Z,12Z)/20:5(5Z,8Z,11Z,14Z,17Z)); PE(18:2(9Z,12Z)/22:0); PE(18:2(9Z,12Z)/22:1(13Z)); PE(18:2(9Z,12Z)/22:2(13Z,16Z)); PE(18:2(9Z,12Z)/22:4(7Z,10Z,13Z,16Z)); PE(18:2(9Z,12Z)/22:5(4Z,7Z,10Z,13Z,16Z)); PE(18:2(9Z,12Z)/22:5(7Z,10Z,13Z,16Z,19Z)); PE(18:2(9Z,12Z)/22:6(4Z,7Z,10Z,13Z,16Z,19Z)); PE(18:2(9Z,12Z)/24:0); PE(18:2(9Z,12Z)/24:1(15Z)); PE(18:2(9Z,12Z)/P-16:0); PE(18:2(9Z,12Z)/P-18:0); PE(18:2(9Z,12Z)/P-18:1(11Z)); PE(18:2(9Z,12Z)/P-18:1(9Z)); PE(18:3(6Z,9Z,12Z)/14:0); PE(18:3(6Z,9Z,12Z)/14:1(9Z)); PE(18:3(6Z,9Z,12Z)/15:0); PE(18:3(6Z,9Z,12Z)/16:0); PE(18:3(6Z,9Z,12Z)/16:1(9Z)); PE(18:3(6Z,9Z,12Z)/18:0); PE(18:3(6Z,9Z,12Z)/18:1(11Z)); PE(18:3(6Z,9Z,12Z)/18:1(9Z)); PE(18:3(6Z,9Z,12Z)/18:2(9Z,12Z)); PE(18:3(6Z,9Z,12Z)/18:3(6Z,9Z,12Z)); PE(18:3(6Z,9Z,12Z)/18:3(9Z,12Z,15Z)); PE(18:3(6Z,9Z,12Z)/18:4(6Z,9Z,12Z,15Z)); PE(18:3(6Z,9Z,12Z)/20:0); PE(18:3(6Z,9Z,12Z)/20:1(11Z)); PE(18:3(6Z,9Z,12Z)/20:2(11Z,14Z)); PE(18:3(6Z,9Z,12Z)/20:3(5Z,8Z,11Z)); PE(18:3(6Z,9Z,12Z)/20:3(8Z,11Z,14Z)); PE(18:3(6Z,9Z,12Z)/20:4(5Z,8Z,11Z,14Z)); PE(18:3(6Z,9Z,12Z)/20:4(8Z,11Z,14Z,17Z)); PE(18:3(6Z,9Z,12Z)/20:5(5Z,8Z,11Z,14Z,17Z)); PE(18:3(6Z,9Z,12Z)/22:0); PE(18:3(6Z,9Z,12Z)/22:1(13Z)); PE(18:3(6Z,9Z,12Z)/22:2(13Z,16Z)); PE(18:3(6Z,9Z,12Z)/22:4(7Z,10Z,13Z,16Z)); PE(18:3(6Z,9Z,12Z)/22:5(4Z,7Z,10Z,13Z,16Z)); PE(18:3(6Z,9Z,12Z)/22:5(7Z,10Z,13Z,16Z,19Z)); PE(18:3(6Z,9Z,12Z)/22:6(4Z,7Z,10Z,13Z,16Z,19Z)); PE(18:3(6Z,9Z,12Z)/24:0); PE(18:3(6Z,9Z,12Z)/24:1(15Z)); PE(18:3(6Z,9Z,12Z)/P-16:0); PE(18:3(6Z,9Z,12Z)/P-18:0); PE(18:3(6Z,9Z,12Z)/P-18:1(11Z)); PE(18:3(6Z,9Z,12Z)/P-18:1(9Z)); PE(18:3(9Z,12Z,15Z)/14:0); PE(18:3(9Z,12Z,15Z)/14:1(9Z)); PE(18:3(9Z,12Z,15Z)/15:0); PE(18:3(9Z,12Z,15Z)/16:0); PE(18:3(9Z,12Z,15Z)/16:1(9Z)); PE(18:3(9Z,12Z,15Z)/18:0); PE(18:3(9Z,12Z,15Z)/18:1(11Z)); PE(18:3(9Z,12Z,15Z)/18:1(9Z)); PE(18:3(9Z,12Z,15Z)/18:2(9Z,12Z)); PE(18:3(9Z,12Z,15Z)/18:3(6Z,9Z,12Z)); PE(18:3(9Z,12Z,15Z)/18:3(9Z,12Z,15Z)); PE(18:3(9Z,12Z,15Z)/18:4(6Z,9Z,12Z,15Z)); PE(18:3(9Z,12Z,15Z)/20:0); PE(18:3(9Z,12Z,15Z)/20:1(11Z)); PE(18:3(9Z,12Z,15Z)/20:2(11Z,14Z)); PE(18:3(9Z,12Z,15Z)/20:3(5Z,8Z,11Z)); PE(18:3(9Z,12Z,15Z)/20:3(8Z,11Z,14Z)); PE(18:3(9Z,12Z,15Z)/20:4(5Z,8Z,11Z,14Z)); PE(18:3(9Z,12Z,15Z)/20:4(8Z,11Z,14Z,17Z)); PE(18:3(9Z,12Z,15Z)/20:5(5Z,8Z,11Z,14Z,17Z)); PE(18:3(9Z,12Z,15Z)/22:0); PE(18:3(9Z,12Z,15Z)/22:1(13Z)); PE(18:3(9Z,12Z,15Z)/22:2(13Z,16Z)); PE(18:3(9Z,12Z,15Z)/22:4(7Z,10Z,13Z,16Z)); PE(18:3(9Z,12Z,15Z)/22:5(4Z,7Z,10Z,13Z,16Z)); PE(18:3(9Z,12Z,15Z)/22:5(7Z,10Z,13Z,16Z,19Z)); PE(18:3(9Z,12Z,15Z)/22:6(4Z,7Z,10Z,13Z,16Z,19Z)); PE(18:3(9Z,12Z,15Z)/24:0); PE(18:3(9Z,12Z,15Z)/24:1(15Z)); PE(18:3(9Z,12Z,15Z)/P-16:0); PE(18:3(9Z,12Z,15Z)/P-18:0); PE(18:3(9Z,12Z,15Z)/P-18:1(11Z)); PE(18:3(9Z,12Z,15Z)/P-18:1(9Z)); PE(18:4(6Z,9Z,12Z,15Z)/14:0); PE(18:4(6Z,9Z,12Z,15Z)/14:1(9Z)); PE(18:4(6Z,9Z,12Z,15Z)/15:0); PE(18:4(6Z,9Z,12Z,15Z)/16:0); PE(18:4(6Z,9Z,12Z,15Z)/16:1(9Z)); PE(18:4(6Z,9Z,12Z,15Z)/18:0); PE(18:4(6Z,9Z,12Z,15Z)/18:1(11Z)); PE(18:4(6Z,9Z,12Z,15Z)/18:1(9Z)); PE(18:4(6Z,9Z,12Z,15Z)/18:2(9Z,12Z)); PE(18:4(6Z,9Z,12Z,15Z)/18:3(6Z,9Z,12Z)); PE(18:4(6Z,9Z,12Z,15Z)/18:3(9Z,12Z,15Z)); PE(18:4(6Z,9Z,12Z,15Z)/18:4(6Z,9Z,12Z,15Z)); PE(18:4(6Z,9Z,12Z,15Z)/20:0); PE(18:4(6Z,9Z,12Z,15Z)/20:1(11Z)); PE(18:4(6Z,9Z,12Z,15Z)/20:2(11Z,14Z)); PE(18:4(6Z,9Z,12Z,15Z)/20:3(5Z,8Z,11Z)); PE(18:4(6Z,9Z,12Z,15Z)/20:3(8Z,11Z,14Z)); PE(18:4(6Z,9Z,12Z,15Z)/20:4(5Z,8Z,11Z,14Z)); PE(18:4(6Z,9Z,12Z,15Z)/20:4(8Z,11Z,14Z,17Z)); PE(18:4(6Z,9Z,12Z,15Z)/20:5(5Z,8Z,11Z,14Z,17Z)); PE(18:4(6Z,9Z,12Z,15Z)/22:0); PE(18:4(6Z,9Z,12Z,15Z)/22:1(13Z)); PE(18:4(6Z,9Z,12Z,15Z)/22:2(13Z,16Z)); PE(18:4(6Z,9Z,12Z,15Z)/22:4(7Z,10Z,13Z,16Z)); PE(18:4(6Z,9Z,12Z,15Z)/22:5(4Z,7Z,10Z,13Z,16Z)); PE(18:4(6Z,9Z,12Z,15Z)/22:5(7Z,10Z,13Z,16Z,19Z)); PE(18:4(6Z,9Z,12Z,15Z)/22:6(4Z,7Z,10Z,13Z,16Z,19Z))